Oxidative Phosphorylation in an organism or community that the file does not name
Subsystem of JX_bin_16_pep (JianfengLiu1/Biohydrogen_GEMs_iMeta), a genome-scale metabolic model of an organism or community that the file does not name. It holds 14 reactions and 11 genes.
The model file names no subsystems; reactions are grouped by the subsystem or pathway that their identifiers have in BiGG, VMH, KEGG or MetaCyc, so a group may be only a fragment of its pathway.

reaction | equation | compartment | EC | gene rule | PMID
ATPS4rpp: ATP synthase (four protons for one ATP) (periplasm) | ADP [cytosol] + 4 H+ [periplasm] + Phosphate [cytosol] <-> ATP [cytosol] + H2O [cytosol] + 3 H+ [cytosol] | several | 3.6.3.14 | JX_bin_16_GM001501 | -
CA2abc: Calcium transport via ABC system | ATP [cytosol] + Calcium [extracellular space] + H2O [cytosol] -> ADP [cytosol] + Calcium [cytosol] + H+ [cytosol] + Phosphate [cytosol] | several | 3.6.3.8 | - | -
FDH4pp: Formate dehydrogenase (quinone-8) (periplasm) | Formate [periplasm] + 2 H+ [cytosol] + Ubiquinone-8 [cytosol] -> CO2 [periplasm] + H+ [periplasm] + Ubiquinol-8 [cytosol] | several | - | JX_bin_16_GM001326 | -
FDH4pp_1: Formate dehydrogenase (quinone-8) (periplasm) | Formate [periplasm] + 2 H+ [cytosol] + Ubiquinone-8 [cytosol] -> CO2 [cytosol] + H+ [periplasm] + Ubiquinol-8 [cytosol] | several | 1.2.2.1 | JX_bin_16_GM001326 | -
HYD1pp: Hydrogenase (ubiquinone-8: 2 protons) (periplasm) | Hydrogen [cytosol] + 2 H+ [cytosol] + Ubiquinone-8 [cytosol] -> 2 H+ [periplasm] + Ubiquinol-8 [cytosol] | several | - | JX_bin_16_GM000249 or (JX_bin_16_GM001165 and JX_bin_16_GM001169) | -
NO3R1: Nitrate reductase (Ubiquinol-8) | 2 H+ [cytosol] + Nitrate [cytosol] + Ubiquinol-8 [cytosol] -> H2O [cytosol] + 2 H+ [extracellular space] + Nitrite [cytosol] + Ubiquinone-8 [cytosol] | several | - | - | -
SUCD4: Succinate dehyrdogenase | Flavin adenine dinucleotide reduced + Ubiquinone-8 -> Flavin adenine dinucleotide oxidized + Ubiquinol-8 | cytosol | - | JX_bin_16_GM000849 and JX_bin_16_GM001237 | -
TRDR: Thioredoxin reductase (NADPH) | H+ + Nicotinamide adenine dinucleotide phosphate - reduced + Oxidized thioredoxin -> Nicotinamide adenine dinucleotide phosphate + Reduced thioredoxin | cytosol | 1.6.4.5, 1.8.1.9 | JX_bin_16_GM000135 or JX_bin_16_GM001545 | -
CYTBD2pp: Cytochrome oxidase bd (menaquinol-8: 2 protons) (periplasm) | 2 H+ [cytosol] + Menaquinol 8 [cytosol] + 0.5 O2 [cytosol] -> H2O [cytosol] + 2 H+ [periplasm] + Menaquinone 8 [cytosol] | several | - | JX_bin_16_GM001101 | -
FDH5pp: Formate Dehydrogenase (menaquinone-8) (periplasm) | Formate [periplasm] + 2 H+ [cytosol] + Menaquinone 8 [cytosol] -> CO2 [periplasm] + H+ [periplasm] + Menaquinol 8 [cytosol] | several | - | JX_bin_16_GM001326 | -
FDH5pp_1: Formate Dehydrogenase (menaquinone-8) (periplasm) | Formate [periplasm] + 2 H+ [cytosol] + Menaquinone 8 [cytosol] -> CO2 [cytosol] + H+ [periplasm] + Menaquinol 8 [cytosol] | several | 1.2.2.1 | JX_bin_16_GM001326 | -
HYD2pp: Hydrogenase (menaquinone8: 2 protons) (periplasm) | Hydrogen [cytosol] + 2 H+ [cytosol] + Menaquinone 8 [cytosol] -> 2 H+ [periplasm] + Menaquinol 8 [cytosol] | several | - | JX_bin_16_GM000249 | -
NADH10: NADH dehydrogenase (menaquinone-8 & 0 protons) | H+ + Menaquinone 8 + Nicotinamide adenine dinucleotide - reduced -> Menaquinol 8 + Nicotinamide adenine dinucleotide | cytosol | - | JX_bin_16_GM001165 | -
NADH17pp: NADH dehydrogenase (menaquinone-8 & 3 protons) (periplasm) | 4 H+ [cytosol] + Menaquinone 8 [cytosol] + Nicotinamide adenine dinucleotide - reduced [cytosol] -> 3 H+ [periplasm] + Menaquinol 8 [cytosol] + Nicotinamide adenine dinucleotide [cytosol] | several | 1.6.5.3 | JX_bin_16_GM001053 | -